A KEGG organism pathway
Organism: Sphingobacterium sp. B29 (Prokaryotes > Bacteria > Bacteroidota > Sphingobacterium)
Genes are placed on KEGG's reference pathway by orthology. The organism may not use every step.

Reaction sequence 1 (genes listed for only part of it)
1. Hydroxyproline <=> cis-4-Hydroxy-D-proline (R03296, EC 5.1.1.8). Catalysed by 4-hydroxyproline epimerase: BV902_10365.
2. cis-4-Hydroxy-D-proline => 1-Pyrroline-4-hydroxy-2-carboxylate. Reaction R11428. No gene is listed for this step.
3. 1-Pyrroline-4-hydroxy-2-carboxylate => 2,5-Dioxopentanoate. 1-Pyrroline-4-hydroxy-2-carboxylate + H2O <=> 2,5-Dioxopentanoate + Ammonia (R02280, EC 3.5.4.22). Catalysed by 1-pyrroline-4-hydroxy-2-carboxylate deaminase: BV902_10355.
4. 2,5-Dioxopentanoate => 2-Oxoglutarate. 2,5-Dioxopentanoate + NADP+ + H2O <=> 2-Oxoglutarate + NADPH + H+ (R00264, EC 1.2.1.26). Catalysed by 2,5-dioxopentanoate dehydrogenase: BV902_10360.

Further reactions
- L-Alanine <=> D-Alanine (R00401, EC 5.1.1.1). Catalysed by Alr-MurF fusion protein: BV902_23475.
- D-Alanine => D-Alanyl-D-alanine. ATP + 2 D-Alanine <=> ADP + Orthophosphate + D-Alanyl-D-alanine (R01150, EC 6.3.2.4). Catalysed by D-alanine-D-alanine ligase: BV902_06960.
- L-Aspartate <=> D-Aspartate (R00491, EC 5.1.1.13). Catalysed by aspartate racemase: BV902_01650.
- D-Glutamine => D-Glutamate. D-Glutamine + H2O <=> D-Glutamate + Ammonia (R01579, EC 3.5.1.2). Catalysed by glutaminase: BV902_15145.
- D-Glutamate => UDP-N-acetylmuramoyl-L-alanyl-D-glutamate. ATP + UDP-N-acetylmuramoyl-L-alanine + D-Glutamate <=> ADP + Orthophosphate + UDP-N-acetylmuramoyl-L-alanyl-D-glutamate (R02783, EC 6.3.2.9). Catalysed by UDP-N-acetylmuramoylalanine--D-glutamate ligase: BV902_06830.
- N-Acetyl-D-glutamate <=> N-Acetyl-L-glutamate (R13097, EC 5.1.1.25). Catalysed by L-Ala-D/L-Glu epimerase / N-acetyl-D-glutamate racemase: BV902_05350, BV902_09290.
- L-Glutamate <=> D-Glutamate (R00260, EC 5.1.1.3). Catalysed by glutamate racemase: BV902_19175.
- D-Phenylalanine => Phenylpyruvate. D-Phenylalanine + H2O + Quinone <=> Phenylpyruvate + Ammonia + Hydroquinone (R01374, EC 1.4.5.1). Catalysed by D-amino-acid dehydrogenase: BV902_10370.
- LL-2,6-Diaminoheptanedioate <=> meso-2,6-Diaminoheptanedioate (R02735, EC 5.1.1.7). Catalysed by diaminopimelate epimerase: BV902_26540.
- meso-2,6-Diaminoheptanedioate => L-Lysine. meso-2,6-Diaminoheptanedioate <=> L-Lysine + CO2 (R00451, EC 4.1.1.20). Catalysed by diaminopimelate decarboxylase: BV902_11120.

The pathway described above: D-Amino acid metabolism - Sphingobacterium sp. B29
KEGG pathway sphn00470
Class: Metabolism > Metabolism of other amino acids
